Cardiolipin Biosynthesis CL(a-13:0/i-14:0/16:0/18:2(9Z,11Z)) (PW591273)

Organism: Bos taurus
Category: Metabolic
Propagated by homology from PW396950

Description:
Cardiolipin (CL) is an important component of the inner mitochondrial membrane where it constitutes about 20% of the total lipid composition. It is essential for the optimal function of numerous enzymes that are involved in mitochondrial energy metabolism (Wikipedia). Cardiolipin biosynthesis occurs mainly in the mitochondria, but there also exists an alternative synthesis route for CDP-diacylglycerol that takes place in the endoplasmic reticulum. This second route may supplement this pathway. All membrane-localized enzymes are coloured dark green in the image. First, dihydroxyacetone phosphate (or glycerone phosphate) from glycolysis is used by the cytosolic enzyme glycerol-3-phosphate dehydrogenase [NAD(+)] to synthesize sn-glycerol 3-phosphate. Second, the mitochondrial outer membrane enzyme glycerol-3-phosphate acyltransferase esterifies an acyl-group to the sn-1 position of sn-glycerol 3-phosphate to form 1-acyl-sn-glycerol 3-phosphate (lysophosphatidic acid or LPA). Third, the enzyme 1-acyl-sn-glycerol-3-phosphate acyltransferase converts LPA into phosphatidic acid (PA or 1,2-diacyl-sn-glycerol 3-phosphate) by esterifying an acyl-group to the sn-2 position of the glycerol backbone. PA is then transferred to the inner mitochondrial membrane to continue cardiolipin synthesis. Fourth, magnesium-dependent phosphatidate cytidylyltransferase catalyzes the conversion of PA into CDP-diacylglycerol. Fifth, CDP-diacylglycerol--glycerol-3-phosphate 3-phosphatidyltransferase synthesizes phosphatidylglycerophosphate (PGP). Sixth, phosphatidylglycerophosphatase and protein-tyrosine phosphatase dephosphorylates PGP to form phosphatidylglycerol (PG). Last, cardiolipin synthase catalyzes the synthesis of cardiolipin by transferring a phosphatidyl group from a second CDP-diacylglycerol to PG. It requires a divalent metal cation cofactor.

Reactions among these elements:
1. Dihydroxyacetone phosphate + NADH => Glycerol 3-phosphate + NAD; catalyst: Glycerol-3-phosphate dehydrogenase [NAD(+)], cytoplasmic (GPD1)
2. Anteisotridecanoyl-CoA + Glycerol 3-phosphate => Coenzyme A + LysoPA(a-13:0/0:0); catalyst: Glycerol-3-phosphate acyltransferase
3. LysoPA(a-13:0/0:0) + Isotetradecanoyl-CoA => PA(a-13:0/i-14:0) + Coenzyme A; catalyst: 1-Acyl-sn-glycerol-3-phosphate acyltransferase epsilon
4. Cytidine triphosphate + PA(a-13:0/i-14:0) => Pyrophosphate + CDP-DG(a-13:0/i-14:0); catalyst: Phosphatidate cytidylyltransferase 2
5. CDP-DG(a-13:0/i-14:0) + Glycerol 3-phosphate => PGP(a-13:0/i-14:0) + Cytidine monophosphate; catalyst: CDP-diacylglycerol--glycerol-3-phosphate 3-phosphatidyltransferase, mitochondrial

Proteins:
Glycerol-3-phosphate dehydrogenase [NAD(+)], cytoplasmic (GPD1, Q5EA88); Glycerol-3-phosphate dehydrogenase [NAD(+)], cytoplasmic (GPD1, Q2HJE6); Phosphatidate cytidylyltransferase 2 (CDS2, A0JNC1); CDP-diacylglycerol--glycerol-3-phosphate 3-phosphatidyltransferase, mitochondrial (PGS1, Q2KJ28); Glycerol-3-phosphate acyltransferase; 1-Acyl-sn-glycerol-3-phosphate acyltransferase epsilon; Phosphatidylglycerophosphatase and protein-tyrosine phosphatase 1; Cardiolipin synthase

Genes in the diagram:
GPAM, AGPAT4, PTPMT1, CRLS1

Metabolites:
Anteisotridecanoyl-CoA; CDP-DG(a-13:0/i-14:0); Coenzyme A; Cytidine monophosphate; Cytidine triphosphate; Dihydroxyacetone phosphate; Glycerol 3-phosphate; Hydrogen Ion; Isotetradecanoyl-CoA; LysoPA(a-13:0/0:0); NAD; NADH; PA(a-13:0/i-14:0); PG(16:0/16:0); PGP(a-13:0/i-14:0); Phosphate; Pyrophosphate; Water